Plant polysaccharide degradation in Enterococcus faecium 504
Subsystem of AGORA2 Enterococcus faecium 504, a genome-scale metabolic model of Enterococcus faecium 504, version 2.01. It holds 8 reactions and 10 genes.

1. UDP-apiose:apigenin 7-O-beta-D-glucoside 2-O-beta-D-apiofuranosyltransferase
   Apigenin 7-O-beta-D-glucoside + UDP-apiose <=> Apigenin 7-O-[beta-D-apiosyl-(1->2)-beta-D-glucoside] + H+ + UDP  (cytosol)
   Genes: HMPREF1347_RS12165

2. arabinotriose arabinosidase, EC 3.2.1.55
   Arabinotriose + 2 H2O => 3 L-arabinose  (extracellular space)
   Genes: HMPREF1347_RS06860 or WP_002297693.1
   MetaNetX MNXR80461

3. Digalacturonate hydrolase
   Digalacturonate + H2O <=> 2 D-Galacturonate  (cytosol)
   Genes: WP_025478189.1 or HMPREF1347_RS07195

4. Beta-2-1 fructan degradation, extracellular, EC 3.2.1.65
   2 H2O + Kestose (2 fru, 1 glc inulin-type fructo-oligosaccharide) => 2 D-Fructose + D-glucose  (extracellular space)

5. Beta-2-1 fructan degradation, extracellular, EC 3.2.1.65
   4 H2O + Kestopentaose (4 fru, 1 glc inulin-type fructo-oligosaccharide) => 4 D-Fructose + D-glucose  (extracellular space)

6. Beta-2-1 fructan degradation, extracellular, EC 3.2.1.65
   3 H2O + Kestotetraose (3 fru, 1 glc inulin-type fructo-oligosaccharide) => 3 D-Fructose + D-glucose  (extracellular space)

7. sucrose hydrolyzing enzyme, EC 3.2.1.26
   H2O + Sucrose => D-Fructose + D-glucose  (cytosol)
   Genes: WP_002302020.1 or (WP_002376136.1 or HMPREF1347_RS07305)
   MetaNetX MNXR93687

8. Vicianin hydrolase
   Benzaldehyde cyanohydrin + Vicianose <=> H2O + (R)-Vicianin  (cytosol)
   Genes: WP_025478192.1 or HMPREF1347_RS07395

Genes: HMPREF1347_RS12165, HMPREF1347_RS06860, WP_002297693.1, WP_025478189.1, HMPREF1347_RS07195, WP_002302020.1, WP_002376136.1, HMPREF1347_RS07305, WP_025478192.1, HMPREF1347_RS07395